One subsystem of Luo2022 - iLJ1162-genome-scale metabolic network Shewanella oneidensis MR-1 (matthew169169/aivc), a genome-scale metabolic model of Shewanella oneidensis MR-1: 7 reactions and 7 genes.
The model file names no subsystems; reactions are grouped by the subsystem or pathway that their identifiers have in BiGG, VMH, KEGG or MetaCyc, so a group may be only a fragment of its pathway.

reaction | equation | compartment | EC | gene rule | PMID
5'-deoxy-5-fluorocytidine aminohydrolase | H2O + H+ + 5'-Deoxy-5-fluorocytidine → NH3 + Doxifluridine | cytosol | 3.5.4.5 | G_SO_1792 | -
5'-deoxy-5-fluorocytidine aminohydrolase | H2O + H+ + 5'-Deoxy-5-fluorocytidine → NH3 + Doxifluridine | cytosol | 3.5.4.5 | G_SO_2791 | -
5,6-dihydro-5-fluorouracil amidohydrolase | H2O + 5-Fluorodihydrouracil → H+ + 2-Fluoro-3-ureidopropionic acid | cytosol | 3.5.2.2 | G_SO_0914 | -
5,6-dihydro-5-fluorouracil amidohydrolase | H2O + 5-Fluorodihydrouracil → H+ + 2-Fluoro-3-ureidopropionic acid | cytosol | 3.5.2.2 | G_SO_0837 | -
5,6-dihydro-5-fluorouracil amidohydrolase | H2O + 5-Fluorodihydrouracil → H+ + 2-Fluoro-3-ureidopropionic acid | cytosol | 3.5.2.2 | G_SO_2388 | -
5 fluorouridine monophosphate diphosphate phospho alpha D ribosyl transferase | PRPP + 5-FU → PPi + H+ + 5-Fluorouridine monophosphate | cytosol | 2.4.2.10 | G_SO_3064 and G_SO_4255 | -
5_fluorouridine_monophosphate_diphosphate_phospho_alpha_D_ribosyl_transferase_c0 (reversible) | PPi + H+ + 5-Fluorouridine monophosphate → PRPP + 5-FU | cytosol | 2.4.2.10 | G_SO_3064 and G_SO_4255 | -

Subsystem: Drug metabolism - other enzymes